P. pastoris model iMT1026 v3 (edkerk/pcSecYeastSpecies): Carbohydrate metabolism
Organism: Komagataella phaffii GS115
13 reactions and 19 genes.

1. N-glycan contribution to mannan and chitin
   (GlcNAc)2(Man)9(Asn)1 → 9 Mannan + 2 Chitin (monomer)  (Golgi Apparatus)

2. O-glycan contribution to mannan
   (Man)3 (Ser/Thr)1 → 3 Mannan  (Golgi Apparatus)

3. alpha,alpha-trehalase (vacuolar), EC 3.2.1.28
   H2O + Trehalose → 2 D-Glucose  (vacuole)

4. 1,6-beta-glucan synthase
   UDP-glucose → H+ + UDP + 1,6-beta-D-Glucan  (cytosol)
   Genes: PAS_chr4_0508 or PAS_chr3_0929

5. glucan 1,4-alpha-glucosidase, vacuole
   H2O + Glycogen → D-Glucose  (vacuole)
   Genes: PAS_chr4_0579

6. alpha,alpha-trehalase, extracellular, EC 3.2.1.28
   H2O + Trehalose → 2 D-Glucose  (extracellular space)
   Genes: PAS_chr4_0342

7. 1,3-beta-glucan synthase, EC 2.4.1.34
   UDP-glucose → H+ + UDP + 1,3-beta-D-Glucan  (cytosol)
   Genes: (PAS_chr3_0306) or (PAS_chr1-3_0225 and PAS_chr3_0602) or (PAS_chr2-1_0263 and PAS_chr3_0602) or (PAS_chr2-1_0661 and PAS_chr3_0602) or (PAS_chr1-3_0226) or (PAS_chr3_0184)

8. glycogen synthase (UDPGlc), EC 2.4.1.11
   UDP-glucose → H+ + UDP + Glycogen  (cytosol)
   Genes: PAS_chr4_0847 or PAS_chr3_0781

9. glucan 1,4-alpha-glucosidase, EC 3.2.1.33
   H2O + Glycogen → D-Glucose  (cytosol)
   Genes: PAS_chr4_0579 or PAS_chr2-2_0437

10. glycogen phosphorylase, EC 2.4.1.1
   Phosphate + Glycogen → alpha-D-Glucose 1-phosphate  (cytosol)
   Genes: PAS_chr2-1_0173

11. alpha,alpha-trehalose-phosphate synthase (UDP-forming), EC 2.4.1.15
   UDP-glucose + alpha-D-Glucose 6-phosphate → H+ + UDP + alpha,alpha'-Trehalose 6-phosphate  (cytosol)
   Genes: PAS_c131_0017 and PAS_chr1-3_0054 and PAS_chr2-1_0739

12. trehalose-phosphatase, EC 3.1.3.12
   H2O + alpha,alpha'-Trehalose 6-phosphate → Phosphate + Trehalose  (cytosol)
   Genes: PAS_c131_0017 and PAS_chr1-3_0054 and PAS_chr2-1_0739

13. alpha,alpha-trehalase, EC 3.2.1.28
   H2O + Trehalose → 2 D-Glucose  (cytosol)
   Genes: PAS_chr4_0816

Genes: PAS_chr4_0508, PAS_chr3_0929, PAS_chr4_0579, PAS_chr4_0342, PAS_chr3_0306, PAS_chr1-3_0225, PAS_chr3_0602, PAS_chr2-1_0263, PAS_chr2-1_0661, PAS_chr1-3_0226, PAS_chr3_0184, PAS_chr2-2_0437, PAS_chr2-1_0173, PAS_chr4_0847, PAS_chr3_0781, PAS_c131_0017, PAS_chr1-3_0054, PAS_chr2-1_0739, PAS_chr4_0816